Drug metabolism - cytochrome P450 in Enterococcus faecium Aus0085
Subsystem of 1305849.3 (emmamglass/Bacterial_Pathogens_GENRE_Database), a genome-scale metabolic model of Enterococcus faecium Aus0085. It holds 4 reactions and 5 genes.
The model file names no subsystems; reactions are grouped by the subsystem or pathway that their identifiers have in BiGG, VMH, KEGG or MetaCyc, so a group may be only a fragment of its pathway.
Gene identifiers with a prefix, such as reh:H16_B1699, appear to be sequence matches in KEGG and can belong to other species.

- 2-Phenyl-1,3-propanediol monocarbamate + NAD <=> 3-Carbamoyl-2-phenylpropionaldehyde + NADH + H+ in the cytosol. 2-phenyl-1,3-propanediol monocarbamate:NAD+ oxidoreductase (EC 1.1.1.1), encoded by reh:H16_B1699 or efc:EFAU004_00331 or lros:LROSL1_0248 or bal:BACI_c34570.
- 4-Hydroxy-5-phenyltetrahydro-1,3-oxazin-2-one + NAD => 5-Phenyl-1,3-oxazinane-2,4-dione + NADH + H+ in the cytosol. 4-hydroxy-5-phenyltetrahydro-1,3-oxazin-2-one:NAD+ oxidoreductase (EC 1.1.1.1), encoded by reh:H16_B1699 or efc:EFAU004_00331 or lros:LROSL1_0248 or bal:BACI_c34570.
- Aldophosphamide + NADH + H+ <=> Alcophosphamide + NAD in the cytosol. alcophosphamide:NAD+ oxidoreductase (EC 1.1.1.1), encoded by reh:H16_B1699 or efc:EFAU004_00331 or lros:LROSL1_0248 or bal:BACI_c34570.
- GSH + Aldophosphamide <=> 4-Glutathionyl cyclophosphamide + H2O in the cytosol. 4-Glutathionyl Cyclophosphamide Hydrolase (EC 2.5.1.18), encoded by sar:SAR0971.